iJN1411final (janisshin/fitPerturbData): Cell Envelope Biosynthesis  Biosynthesis of L glycero D manno heptose  Hep
Organism: Pseudomonas putida KT2440
5 reactions and 4 genes.

1. ADP D glycero D manno heptose epimerase, EC 5.1.3.20
   ADP D glycero D manno heptose => ADP L glycero D manno heptose  (cytosol)
   Genes: PP_0501

2. sedoheptulose 7 phosphate isomerase, EC 5.3.1.28
   Sedoheptulose 7 phosphate => D Glycero D manno heptose 7 phosphate  (cytosol)
   Genes: PP_1323

3. D glycero D manno heptose 7 phosphate kinase
   ATP + D Glycero D manno heptose 7 phosphate => ADP + D Glycero D manno heptose 1 7 bisphosphate + H  (cytosol)
   Genes: PP_4934

4. D glycero D manno heptose 1 7 bisphosphate phosphatase
   D Glycero D manno heptose 1 7 bisphosphate + H2O => D Glycero D manno heptose 1 phosphate + Phosphate  (cytosol)
   Genes: PP_0059

5. D glycero D manno hepose 1 phosphate adenyltransferase, EC 2.7.7.70
   ATP + D Glycero D manno heptose 1 phosphate + H => ADP D glycero D manno heptose + Diphosphate  (cytosol)
   Genes: PP_4934

Genes: PP_0501, PP_4934, PP_0059, PP_1323